L-isoleucine degradation I in an organism or community that the file does not name
Subsystem of SRR22360842_bin.8 (ParkinsonLab/Chicken_microbiome), a genome-scale metabolic model of an organism or community that the file does not name. It holds 22 reactions and 4 genes.

1. Succinyl-CoA:acetyl-CoA C-acyltransferase, EC 2.3.1.9, 2.3.1.16
   CoA + 3-Oxoadipyl-CoA -> Acetyl-CoA + Succinyl-CoA  (cytosol)
   Genes: k141_32401_769_1869 or k141_6419_215_1408
   KEGG R00829; MetaNetX MNXR94967

2. acetyl-CoA:propanoyl-CoA 2-C-acetyltransferase, EC 2.3.1.9, 2.3.1.16
   Acetyl-CoA + Propionyl-CoA <-> CoA + 2-Methylacetoacetyl-CoA  (cytosol)
   Genes: k141_32401_766_1869 or k141_6419_215_1408
   KEGG R00927; MetaNetX MNXR95195

3. butanoyl-CoA:acetyl-CoA C-butanoyltransferase, EC 2.3.1.9, 2.3.1.16
   Acetyl-CoA + Butyryl-CoA <-> CoA + 3-Oxohexanoyl-CoA  (cytosol)
   Genes: k141_32401_766_1869 or k141_6419_215_1408
   KEGG R01177; MetaNetX MNXR95196

4. Octanoyl-CoA:acetyl-CoA C-acyltransferase, EC 2.3.1.9, 2.3.1.16
   Acetyl-CoA + Octanoyl-CoA <-> CoA + 3-Oxodecanoyl-CoA  (cytosol)
   Genes: k141_32401_766_1869 or k141_6419_215_1408
   KEGG R03778; MetaNetX MNXR95198

5. myristoyl-CoA:acetylCoA C-myristoyltransferase, EC 2.3.1.9, 2.3.1.16
   Acetyl-CoA + Myristoyl-CoA <-> CoA + 3-Oxopalmitoyl-CoA  (cytosol)
   Genes: k141_32401_766_1869 or k141_6419_215_1408
   KEGG R03991; MetaNetX MNXR95203

6. Decanoyl-CoA:acetyl-CoA C-acyltransferase, EC 2.3.1.9, 2.3.1.16
   Acetyl-CoA + Decanoyl-CoA <-> CoA + 3-Oxododecanoyl-CoA  (cytosol)
   Genes: k141_32401_766_1869 or k141_6419_215_1408
   KEGG R04742; MetaNetX MNXR95200

7. Hexanoyl-CoA:acetyl-CoA C-acyltransferase, EC 2.3.1.9, 2.3.1.16
   Acetyl-CoA + Hexanoyl-CoA <-> CoA + 3-Oxooctanoyl-CoA  (cytosol)
   Genes: k141_32401_766_1869 or k141_6419_215_1408
   KEGG R04747; MetaNetX MNXR109092

8. rxn03796, EC 2.3.1.9, 2.3.1.16
   CoA + Benzoyl acetyl-CoA <-> H+ + Acetyl-CoA + Benzoyl-CoA  (cytosol)
   Genes: k141_32401_766_1869 or k141_6419_215_1408
   KEGG R05506; MetaNetX MNXR109642

9. Acyl-CoA:acetyl-CoA C-acyltransferase, EC 2.3.1.9, 2.3.1.16
   Acetyl-CoA + Acyl-CoA <-> CoA + 3-Oxoacyl-CoA  (cytosol)
   Genes: k141_32401_766_1869 or k141_6419_215_1408
   KEGG R00391; MetaNetX MNXR100928

10. Lauroyl-CoA:acetyl-CoA C-acyltransferase, EC 2.3.1.9, 2.3.1.16
   Acetyl-CoA + Lauroyl-CoA <-> CoA + 3-Oxotetradecanoyl-CoA  (cytosol)
   Genes: k141_32401_766_1869 or k141_6419_215_1408
   KEGG R03858; MetaNetX MNXR95201

11. rxn07681, EC 2.3.1.9, 2.3.1.16
   Acetyl-CoA + OPC6-CoA <-> CoA + 3-Oxo-OPC8-CoA  (cytosol)
   Genes: k141_32401_766_1869 or k141_6419_215_1408
   KEGG R07891; MetaNetX MNXR111474

12. rxn07685, EC 2.3.1.9, 2.3.1.16
   Acetyl-CoA + OPC4-CoA <-> CoA + 3-Oxo-OPC6-CoA  (cytosol)
   Genes: k141_32401_766_1869 or k141_6419_215_1408
   KEGG R07895; MetaNetX MNXR111478

13. rxn07689, EC 2.3.1.9, 2.3.1.16
   Acetyl-CoA + (+)-7-Isojasmonic acid CoA <-> CoA + 3-Oxo-OPC4-CoA  (cytosol)
   Genes: k141_32401_766_1869 or k141_6419_215_1408
   KEGG R07899; MetaNetX MNXR111482

14. rxn07727, EC 2.3.1.9, 2.3.1.16
   Acetyl-CoA + (4Z,7Z,10Z,13Z,16Z,19Z)-Docosahexaenoyl-CoA <-> CoA + (6Z,9Z,12Z,15Z,18Z,21Z)-3-Oxotetracosahexa-6,9,12,15,18,21-enoyl-CoA  (cytosol)
   Genes: k141_32401_766_1869 or k141_6419_215_1408
   KEGG R07937; MetaNetX MNXR111520

15. rxn07743, EC 2.3.1.9, 2.3.1.16
   Acetyl-CoA + (4Z,7Z,10Z,13Z,16Z)-Docosapentaenoyl-CoA <-> CoA + (6Z,9Z,12Z,15Z,18Z)-3-Oxotetracosapenta-6,9,12,15,18-enoyl-CoA  (cytosol)
   Genes: k141_32401_766_1869 or k141_6419_215_1408
   KEGG R07953; MetaNetX MNXR111536

16. 7-methyl-3-oxo-6-octenoyl-CoA:acetyl-CoA C-acyltransferase, EC 2.3.1.9, 2.3.1.16
   CoA + 7-Methyl-3-oxo-6-octenoyl-CoA <-> Acetyl-CoA + 5-Methylhex-4-enoyl-CoA  (cytosol)
   Genes: k141_32401_766_1869 or k141_6419_215_1408
   KEGG R08091; MetaNetX MNXR111670

17. 3-methylcrotonyl-CoA:acetyl-CoA C-acyltransferase, EC 2.3.1.9, 2.3.1.16
   CoA + 5-Methyl-3-oxo-4-hexenoyl-CoA <-> H+ + Acetyl-CoA + Dimethylacryloyl-CoA  (cytosol)
   Genes: k141_32401_766_1869 or k141_6419_215_1408
   KEGG R08095; MetaNetX MNXR111674

18. L-Leucine:2-oxoglutarate aminotransferase, EC 2.6.1.42
   2-Oxoglutarate + L-Leucine <-> L-Glutamate + 4MOP  (cytosol)
   Genes: k141_37488_908_3
   KEGG R01090; MetaNetX MNXR96229

19. L-Valine:2-oxoglutarate aminotransferase, EC 2.6.1.42
   2-Oxoglutarate + L-Valine <-> L-Glutamate + 3-Methyl-2-oxobutanoate  (cytosol)
   Genes: k141_37488_908_3
   KEGG R01214; MetaNetX MNXR96230

20. L-Isoleucine:2-oxoglutarate aminotransferase, EC 2.6.1.42
   2-Oxoglutarate + L-Isoleucine <-> L-Glutamate + 3MOP  (cytosol)
   Genes: k141_37488_908_3
   KEGG R02199; MetaNetX MNXR96228

21. acetyl-CoA C-acyltransferase, putative / 3-ketoacyl-CoA thiolase, putative, EC 2.3.1.9, 2.3.1.16
   CoA + 3alpha,7alpha-Dihydroxy-5beta-24-oxocholestanoyl-CoA -> Propionyl-CoA + Chenodeoxyglycocholoyl-CoA  (cytosol)
   Genes: k141_32401_766_1869 or k141_6419_215_1408

22. 3-ketoacyl-CoA thiolase, EC 2.3.1.9, 2.3.1.16
   CoA + 3-Oxostearoyl-CoA -> H+ + Acetyl-CoA + Palmitoyl-CoA  (cytosol)
   Genes: k141_32401_766_1869 or k141_6419_215_1408